Organism: Mus musculus
Category: Metabolite Pathway / Metabolic
Propagated by homology from PW044087

Description:
A triglyceride (TG, triacylglycerol, TAG, or triacylglyceride) is an ester derived from glycerol and three fatty acids. Triglycerides are the main constituents of body fat in humans and other animals, as well as vegetable fat. They are also present in the blood to enable the bidirectional transference of adipose fat and blood glucose from the liver, and are a major component of human skin oils. (Wikipedia) De novo biosynthesis of triglycerides is also known as the phosphatidic acid pathway, and it is mainly associated with the liver and adipose tissue. All membrane-localized enzymes are coloured dark green in the image. First, dihydroxyacetone phosphate (or glycerone phosphate) from glycolysis is used by the cytosolic enzyme glycerol-3-phosphate dehydrogenase [NAD(+)] to synthesize sn-glycerol 3-phosphate. Second, the mitochondrial outer membrane enzyme glycerol-3-phosphate acyltransferase esterifies an acyl-group to the sn-1 position of sn-glycerol 3-phosphate to form 1-acyl-sn-glycerol 3-phosphate (lysophosphatidic acid or LPA). The next three steps are localized to the endoplasmic reticulum membrane. The enzyme 1-acyl-sn-glycerol-3-phosphate acyltransferase converts LPA into phosphatidic acid (1,2-diacyl-sn-glycerol 3-phosphate) by esterifying an acyl-group to the sn-2 position of the glycerol backbone. Next, magnesium-dependent phosphatidate phosphatase catalyzes the conversion of phosphatidic acid into diacylglycerol. Last, the enzyme diacylglycerol O-acyltransferase synthesizes triacylglycerol from diacylglycerol and a fatty acyl-CoA.

Reactions among these elements:
1. Dihydroxyacetone phosphate + NADH => Glycerol 3-phosphate + NAD; catalysed by Glycerol-3-phosphate dehydrogenase [NAD(+)], cytoplasmic (Gpd1)
2. Isotetracosanoyl-CoA + Glycerol 3-phosphate => Coenzyme A + LysoPA(i-24:0/0:0); catalysed by Glycerol-3-phosphate acyltransferase (Gpam)
3. LysoPA(i-24:0/0:0) + Isononadecanoyl-CoA => Coenzyme A + PA(i-24:0/i-19:0); catalysed by 1-Acyl-sn-glycerol-3-phosphate acyltransferase
4. PA(i-24:0/i-19:0) + Water => DG(i-24:0/i-19:0/0:0) + Phosphate; catalysed by Phosphatidate phosphatase
5. DG(i-24:0/i-19:0/0:0) + Stearoyl-CoA => TG(i-24:0/i-19:0/18:0) + Coenzyme A; catalysed by Diacylglycerol O-acyltransferase

Proteins:
Glycerol-3-phosphate dehydrogenase [NAD(+)], cytoplasmic (Gpd1, P13707)

Metabolites:
Coenzyme A; DG(i-24:0/i-19:0/0:0); Dihydroxyacetone phosphate; Glycerol 3-phosphate; Hydrogen Ion; Isononadecanoyl-CoA; Isotetracosanoyl-CoA; LysoPA(i-24:0/0:0); NAD; NADH; PA(i-24:0/i-19:0); Phosphate; Stearoyl-CoA; TG(i-24:0/i-19:0/18:0); Water

References:
PMID 3027100, PMID 3755721, PMID 3015943, PMID 1721057, PMID 16682971, PMID 16141072, PMID 9299423, PMID 14656967, PMID 15367102, PMID 11792863, PMID 11138012, PMID 9789033

Pathway: De Novo Triacylglycerol Biosynthesis TG(i-24:0/i-19:0/18:0) (SMP0150007, PW151676)